1267754.3 (emmamglass/Bacterial_Pathogens_GENRE_Database): Inositol phosphate metabolism
Organism: Corynebacterium urealyticum DSM 7111
3 reactions and 2 genes.
The model file names no subsystems; reactions are grouped by the subsystem or pathway that their identifiers have in BiGG, VMH, KEGG or MetaCyc, so a group may be only a fragment of its pathway.
Identifiers like cua:CU7111_0889 are KEGG genes, often of other species, which seem to stand in for this genome's matching genes.

1. 1D-myo-Inositol 1-phosphate phosphohydrolase (rxn30897_c), EC 3.1.3.25
   Inositol 1-phosphate + H2O → L-Inositol + Phosphate  (cytosol)
   Genes: cua:CU7111_0889 or cur:cu1170

2. CDPdiacylglycerol:myo-inositol 3-phosphatidyltransferase (rxn06046_c), EC 2.7.8.11
   L-Inositol + CDP-diacylglycerol ⇌ 1-Phosphatidyl-myo-inositol + CMP + H+  (cytosol)

3. 1D-myo-Inositol 4-phosphate phosphohydrolase (rxn28169_c), EC 3.1.3.25
   Inositol 4-phosphate + H2O → Phosphate + L-Inositol  (cytosol)
   Genes: cua:CU7111_0889 or cur:cu1170